Model Exported from COBRA Toolbox (emilpaulitz/PCM): MetaCyc:L-serine biosynthesis I
Organism: an organism or community that the file does not name
10 reactions and 5 genes.

reaction | equation | compartment | EC | gene rule | PMID
R01513_EXP_1: 3-Phospho-D-glycerate:NAD+ 2-oxidoreductase | 3-Phosphoglycerate + NAD+ + 0.104089 prot_G00015 -> NADH + H+, proton + 3-Phosphohydroxypyruvate | chloroplast | 1.1.1.95 | ATIshikawa_1G26550 | -
R01513_REV_EXP_1: 3-Phospho-D-glycerate:NAD+ 2-oxidoreductase (reversible) | NADH + H+, proton + 3-Phosphohydroxypyruvate + 0.00623437 prot_G00015 -> 3-Phosphoglycerate + NAD+ | chloroplast | 1.1.1.95 | ATIshikawa_1G26550 | -
R01513_EXP_2: 3-Phospho-D-glycerate:NAD+ 2-oxidoreductase | 3-Phosphoglycerate + NAD+ + 0.0970338 prot_G00841 -> NADH + H+, proton + 3-Phosphohydroxypyruvate | chloroplast | 1.1.1.95 | ATIshikawa_3G28670 | -
R01513_REV_EXP_2: 3-Phospho-D-glycerate:NAD+ 2-oxidoreductase (reversible) | NADH + H+, proton + 3-Phosphohydroxypyruvate + 0.00581177 prot_G00841 -> 3-Phosphoglycerate + NAD+ | chloroplast | 1.1.1.95 | ATIshikawa_3G28670 | -
R01513_EXP_3: 3-Phospho-D-glycerate:NAD+ 2-oxidoreductase | 3-Phosphoglycerate + NAD+ + 0.0987901 prot_G00995 -> NADH + H+, proton + 3-Phosphohydroxypyruvate | chloroplast | 1.1.1.95 | ATIshikawa_4G41740 | -
R01513_REV_EXP_3: 3-Phospho-D-glycerate:NAD+ 2-oxidoreductase (reversible) | NADH + H+, proton + 3-Phosphohydroxypyruvate + 0.00591697 prot_G00995 -> 3-Phosphoglycerate + NAD+ | chloroplast | 1.1.1.95 | ATIshikawa_4G41740 | -
R04173_REV_EXP_1: 3-Phosphoserine:2-oxoglutarate aminotransferase (reversible) | Glutamate + 3-Phosphohydroxypyruvate + 0.748527 prot_G00541 -> alpha-Ketoglutarate, 2-Oxoglutarate + O-Phosphoserine | chloroplast | 2.6.1.52 | ATIshikawa_2G17880 | -
R04173_EXP_1: 3-Phosphoserine:2-oxoglutarate aminotransferase | alpha-Ketoglutarate, 2-Oxoglutarate + O-Phosphoserine + 0.748527 prot_G00541 -> Glutamate + 3-Phosphohydroxypyruvate | chloroplast | 2.6.1.52 | ATIshikawa_2G17880 | -
R04173_REV_EXP_2: 3-Phosphoserine:2-oxoglutarate aminotransferase (reversible) | Glutamate + 3-Phosphohydroxypyruvate + 0.758124 prot_G00980 -> alpha-Ketoglutarate, 2-Oxoglutarate + O-Phosphoserine | chloroplast | 2.6.1.52 | ATIshikawa_4G43150 | -
R04173_EXP_2: 3-Phosphoserine:2-oxoglutarate aminotransferase | alpha-Ketoglutarate, 2-Oxoglutarate + O-Phosphoserine + 0.758124 prot_G00980 -> Glutamate + 3-Phosphohydroxypyruvate | chloroplast | 2.6.1.52 | ATIshikawa_4G43150 | -

Genes: ATIshikawa_1G26550, ATIshikawa_3G28670, ATIshikawa_4G41740, ATIshikawa_2G17880, ATIshikawa_4G43150